filtered-Reactions.tbl (DriesClose/Validation-PaRMMoSaHN): polyhydroxybutanoate biosynthesis
Organism: an organism or community that the file does not name
9 reactions and 2 genes.

1. (3R)-3-Hydroxyacyl-CoA:NADP+ oxidoreductase (rxn06038_c0), EC 1.1.1.36
   NADP + (R)-3-Hydroxyacyl-CoA <=> H+ + NADPH + 3-Oxoacyl-CoA  (cytosol)
   Genes: KMAKEL_15475 or KMAKEL_20910
   KEGG R01779; MetaNetX MNXR107165

2. 3_Hydroxybutyryl_CoA_reductase (rxn11381_c0), EC 1.1.1.36
   NAD + M_3_Hydroxybutyryl_CoA <=> 2 H+ + NADH + Acetoacetyl-CoA  (cytosol)
   Genes: KMAKEL_15475 or KMAKEL_20910

3. (R)-3-Hydroxybutanoyl-CoA:NADP+ oxidoreductase (rxn01453_c0), EC 1.1.1.36
   H+ + NADPH + Acetoacetyl-CoA => NADP + (R)-3-Hydroxybutanoyl-CoA  (cytosol)
   Genes: KMAKEL_15475 or KMAKEL_20910
   KEGG R01977; MetaNetX MNXR107256

4. (S)-3-Hydroxybutanoyl-CoA:NADP+ oxidoreductase (rxn03861_c0), EC 1.1.1.36
   2 H+ + NADPH + Acetoacetyl-CoA => NADP + 3-Hydroxybutanoyl-CoA  (cytosol)
   Genes: KMAKEL_15475 or KMAKEL_20910
   KEGG R05576; MetaNetX MNXR109694

5. (3R)-3-Hydroxyacyl-CoA:NADP+ oxidoreductase (rxn12767_c0), EC 1.1.1.36
   H+ + NADPH + 3-Oxodecanoyl-CoA <=> NADP + (R)-Hydroxydecanoyl-CoA  (cytosol)
   Genes: KMAKEL_15475 or KMAKEL_20910

6. (R)-Hydroxyacyl-CoA:NADP oxidoreductase (rxn12768_c0), EC 1.1.1.36
   H+ + NADPH + 3-Oxododecanoyl-CoA <=> NADP + (R)-3-Hydroxydodecanoyl-CoA  (cytosol)
   Genes: KMAKEL_15475 or KMAKEL_20910

7. (3R)-3-Hydroxyacyl-CoA:NADP+ oxidoreductase (rxn12769_c0), EC 1.1.1.36
   H+ + NADPH + 3-Oxotetradecanoyl-CoA <=> NADP + (R)-3-hydroxytetradecanoyl-coa  (cytosol)
   Genes: KMAKEL_15475 or KMAKEL_20910

8. (3R)-3-Hydroxyacyl-CoA:NADP+ oxidoreductase (rxn12770_c0), EC 1.1.1.36
   H+ + NADPH + 3-Oxohexanoyl-CoA <=> NADP + (R)-Hydroxyhexanoyl-CoA  (cytosol)
   Genes: KMAKEL_15475 or KMAKEL_20910

9. (3R)-3-Hydroxyacyl-CoA:NADP+ oxidoreductase (rxn12771_c0), EC 1.1.1.36
   H+ + NADPH + 3-Oxooctanoyl-CoA <=> NADP + (R)-Hydroxyoctanoyl-CoA  (cytosol)
   Genes: KMAKEL_15475 or KMAKEL_20910